A KEGG organism pathway
Organism: Campylobacter fetus subsp. fetus 82-40 (Prokaryotes > Bacteria > Campylobacterota > Campylobacter)
The steps and any description are KEGG's general ones. This genome's genes are matched to them by orthology.

## Reaction sequence 1
Step 1: UDP-glucose <=> UDP-alpha-D-galactose (R00291, EC 5.1.3.2). Catalysed by UDP-glucose 4-epimerase: galE (CFF8240_1392).
Step 2: UDP-alpha-D-galactose <=> UDP-alpha-D-galactofuranose (R00505, EC 5.4.99.9). Catalysed by UDP-galactopyranose mutase: CFF8240_1602.

## Further reactions
- D-Glucose 1-phosphate <=> UDP-glucose. UTP + D-Glucose 1-phosphate <=> Diphosphate + UDP-glucose (R00289, EC 2.7.7.9). Catalysed by UTP--glucose-1-phosphate uridylyltransferase: galU (CFF8240_0078).
- D-Glucose 1-phosphate <=> alpha-D-Glucose 6-phosphate (R00959, EC 5.4.2.2). Catalysed by phosphomannomutase / phosphoglucomutase: CFF8240_0102.

Name of this pathway: Galactose metabolism - Campylobacter fetus subsp. fetus 82-40
KEGG pathway cff00052
Class: Metabolism > Carbohydrate metabolism

## Modules complete in this genome
- UDP-Galf biosynthesis, UDP-Glc => UDP-Galf (M01004)
